Cardiolipin Biosynthesis CL(a-15:0/17:0/20:0/23:0) (SMP0224480)

Organism: Homo sapiens
Category: Metabolite Pathway / Metabolic

Description:
Cardiolipin (CL) is an important component of the inner mitochondrial membrane where it constitutes about 20% of the total lipid composition. It is essential for the optimal function of numerous enzymes that are involved in mitochondrial energy metabolism (Wikipedia). Cardiolipin biosynthesis occurs mainly in the mitochondria, but there also exists an alternative synthesis route for CDP-diacylglycerol that takes place in the endoplasmic reticulum. This second route may supplement this pathway. All membrane-localized enzymes are coloured dark green in the image. First, dihydroxyacetone phosphate (or glycerone phosphate) from glycolysis is used by the cytosolic enzyme glycerol-3-phosphate dehydrogenase [NAD(+)] to synthesize sn-glycerol 3-phosphate. Second, the mitochondrial outer membrane enzyme glycerol-3-phosphate acyltransferase esterifies an acyl-group to the sn-1 position of sn-glycerol 3-phosphate to form 1-acyl-sn-glycerol 3-phosphate (lysophosphatidic acid or LPA). Third, the enzyme 1-acyl-sn-glycerol-3-phosphate acyltransferase converts LPA into phosphatidic acid (PA or 1,2-diacyl-sn-glycerol 3-phosphate) by esterifying an acyl-group to the sn-2 position of the glycerol backbone. PA is then transferred to the inner mitochondrial membrane to continue cardiolipin synthesis. Fourth, magnesium-dependent phosphatidate cytidylyltransferase catalyzes the conversion of PA into CDP-diacylglycerol. Fifth, CDP-diacylglycerol--glycerol-3-phosphate 3-phosphatidyltransferase synthesizes phosphatidylglycerophosphate (PGP). Sixth, phosphatidylglycerophosphatase and protein-tyrosine phosphatase dephosphorylates PGP to form phosphatidylglycerol (PG). Last, cardiolipin synthase catalyzes the synthesis of cardiolipin by transferring a phosphatidyl group from a second CDP-diacylglycerol to PG. It requires a divalent metal cation cofactor.

References:
PMID 16678169, PMID 21173190, PMID 22409430, PMID 16460752, PMID 24549054, PMID 7772607, PMID 14702039, PMID 17974005